Organism: Saccharomyces cerevisiae
Category: Metabolite Pathway / Metabolic

Description
The biosynthesis of cardiolipin (CL) begins in the endoplasmic reticulum. Glycerone phosphate interacts with an NADPH resulting in the release of NADP and glycerol 3-phosphate. Glycerol 3-phosphate reacts with glycerol-3-phosphate O-acyltransferase resulting in the release of 1-acyl-sn-glycerol 3-phosphate (lysophosphatidic acid or LysoPA). The resulting compound reacts with an acyl-CoA via lysophosphatidate acyltransferase, resulting in the release of a phosphatidic acid (PA or 1,2-diacyl-sn-glycerol 3-phosphate). Phosphatidic acid is transported to the mitochondrial outer membrane. Once in, it gets transported into the mitochondrial inner membrane. The phosphatidic acid reacts with cytidine triphosphate through a phosphatidate cytidyltransferase resulting in the release of a CDP-diacylglycerol (CDP-DG). The resulting compound reacts with a glycerol 3-phosphate through a CDP-diacylglycerol-glycerol-3-phosphate 3-phosphatidyltransferase resulting in the release of cytidine monophosphate and phosphatidylglycerophosphate (PGP). PGP reacts with phosphatidylglycerophosphatase GEP4 resulting in the release of phosphatidylglycerol (PG). PG reacts with a CDP-DG through a cardiolipin synthase resulting in the release of CL and cytidine monophosphate. Cardiolipin remodelling begins with the removal of an acyl chain to form 1-monolysocardiolipin (1-MLCL) via the lipase Cld1p. This is followed by the enzyme Taz1p transferring an acyl chain from a phospholipid (e.g. phosphatidylcholine) to reform cardiolipin.

Reactions
1. Hydrogen Ion + Glycerone phosphate + NADPH => NADP + Glycerol 3-phosphate
2. (2E)-Hexadecenoyl-CoA + Glycerol 3-phosphate => Coenzyme A + 1-palmitoylglycerol 3-phosphate; enzyme: Glycerol-3-phosphate O-acyltransferase (GPT2, SCT1)
3. Palmityl-CoA + 1-palmitoylglycerol 3-phosphate => Coenzyme A + PA(14:0/15:1(11Z)); enzyme: oleoyl-CoA: lysophosphatidate acyltransferase (LOA1, ALE1, TGL4, SLC1, TGL5)
4. Transport: PA(14:0/15:1(11Z)) [Mitochondrial Outer Membrane] => PA(14:0/15:1(11Z)) [Inner Membrane]; transporter: Ups1/Mdm35p heterodimer (UPS1, MDM35)
5. Transport: PA(14:0/15:1(11Z)) [Endoplasmic Reticulum] => PA(14:0/15:1(11Z)) [Mitochondrial Outer Membrane]; transporter: ERMES COMPLEX (MMM1, MDM12, MDM10, MDM34)
6. Cytidine triphosphate + PA(14:0/15:1(11Z)) + Hydrogen Ion => CDP-DG(14:0/15:1(11Z)) + Pyrophosphate; enzyme: Phosphatidate cytidylyltransferase (CDS1, TAM41); EC 2.7.7.41
7. CDP-DG(14:0/15:1(11Z)) + Glycerol 3-phosphate => Cytidine monophosphate + PGP(16:0/16:0) + Hydrogen Ion; enzyme: CDP-diacylglycerol--glycerol-3-phosphate 3-phosphatidyltransferase (PGS1); EC 2.7.8.5
8. Water + PGP(16:0/16:0) => PG(16:0/16:0) + Phosphate; enzyme: Phosphatidylglycerophosphatase GEP4, mitochondrial (GEP4); EC 3.1.3.27
9. PG(16:0/16:0) + CDP-DG(15:1(11Z)/18:1(9Z)) => Cytidine monophosphate + Hydrogen Ion + CL(14:0/15:1(11Z)/15:1(11Z)/18:1(9Z)); enzyme: Cardiolipin synthase (CMP-forming) (CRD1); EC 2.7.8.41
10. CL(14:0/15:1(11Z)/15:1(11Z)/18:1(9Z)) => CL(14:0/15:1(11Z)/15:1(11Z)/18:1(9Z)) (the change is not specified)
11. CL(14:0/15:1(11Z)/15:1(11Z)/18:1(9Z)) => 1-MLCL(0:0/16:0/16:0/16:0); enzyme: lipase Cldp1 (CENPK1137D_3078)
12. 1-MLCL(0:0/16:0/16:0/16:0) => 2-MLCL(16:0/16:0/16:0/0:0)
13. 2-MLCL(16:0/16:0/16:0/0:0) => 2-MLCL(16:0/16:0/16:0/0:0) (the change is not specified)
14. 2-MLCL(16:0/16:0/16:0/0:0) => CL(14:0/15:1(11Z)/15:1(11Z)/18:1(9Z)); enzyme: transacylase Taz1p (CENPK1137D_1833)

Proteins
Glycerol-3-phosphate O-acyltransferase 2 (GPT2, P36148); Glycerol-3-phosphate O-acyltransferase 1 (SCT1, P32784); acyl-CoA:lyso-phospholipid acyltransferase (ALE1, Q08548); Probable 1-acyl-sn-glycerol-3-phosphate acyltransferase (SLC1, P33333); Lipase 4 (TGL4, P36165); Lysophosphatidic acid:oleoyl-CoA acyltransferase 1 (LOA1, Q06508); Lipase 5 (TGL5, Q12043); CDP-diacylglycerol--glycerol-3-phosphate 3-phosphatidyltransferase (PGS1, P25578); Phosphatidate cytidylyltransferase, mitochondrial (TAM41, P53230); Phosphatidylglycerophosphatase GEP4, mitochondrial (GEP4, P38812); Protein UPS1, mitochondrial (UPS1, Q05776); Mitochondrial distribution and morphology protein 34 (MDM34, P53083); Phosphatidate cytidylyltransferase (CDS1, P38221); Mitochondrial distribution and morphology protein 35 (MDM35, O60200); Maintenance of mitochondrial morphology protein 1 (MMM1, P41800); Mitochondrial distribution and morphology protein 10 (MDM10, P18409); Mitochondrial distribution and morphology protein 12 (MDM12, Q92328); Cardiolipin synthase (CMP-forming) (CRD1, Q07560); lipase Cldp1 (CENPK1137D_3078, N1P9W4); transacylase Taz1p (CENPK1137D_1833, N1NWI7)

Metabolites
(2E)-Hexadecenoyl-CoA; 1-MLCL(0:0/16:0/16:0/16:0); 1-palmitoylglycerol 3-phosphate; 2-MLCL(16:0/16:0/16:0/0:0); CDP-DG(14:0/15:1(11Z)); CDP-DG(15:1(11Z)/18:1(9Z)); CL(14:0/15:1(11Z)/15:1(11Z)/18:1(9Z)); Coenzyme A; Cytidine monophosphate; Cytidine triphosphate; Glycerol 3-phosphate; Glycerone phosphate; Hydrogen Ion; NADP; NADPH; PA(14:0/15:1(11Z)); PG(16:0/16:0); PGP(16:0/16:0); Palmityl-CoA; Phosphate; Pyrophosphate; Water

References
PMID 8196651, PMID 7961476, PMID 15210723, PMID 7476212, PMID 8789261, PMID 9169874, PMID 11544256, PMID 8196765, PMID 24374639, PMID 7608137, PMID 1332308, PMID 8972579, PMID 8203164

Pathway: Cardiolipin Biosynthesis CL(14:0/15:1(11Z)/15:1(11Z)/18:1(9Z)) (SMP0007928, PW008786)